# Biosynthesis of secondary metabolites - Ramlibacter tataouinensis (part 2 of 3)
KEGG pathway rta01110
Organism: Ramlibacter tataouinensis (Prokaryotes > Bacteria > Betaproteobacteria > Ramlibacter)
Projected from a reference pathway through KEGG orthologs, so not all of it need apply to this organism.

## C5 isoprenoid biosynthesis, non-mevalonate pathway (module M00096, partly present)
Step 5: 2-Phospho-4-(cytidine 5'-diphospho)-2-C-methyl-D-erythritol <=> 2-C-Methyl-D-erythritol 2,4-cyclodiphosphate. 2-Phospho-4-(cytidine 5'-diphospho)-2-C-methyl-D-erythritol <=> 2-C-Methyl-D-erythritol 2,4-cyclodiphosphate + CMP (R05637, EC 4.6.1.12). Catalysed by 2-C-methyl-D-erythritol 2,4-cyclodiphosphate synthase: Rta_17270.
Step 6: 2-C-Methyl-D-erythritol 2,4-cyclodiphosphate <=> 1-Hydroxy-2-methyl-2-butenyl 4-diphosphate. 2-C-Methyl-D-erythritol 2,4-cyclodiphosphate + 2 Reduced ferredoxin <=> 1-Hydroxy-2-methyl-2-butenyl 4-diphosphate + H2O + 2 Oxidized ferredoxin (R08689, EC 1.17.7.1). Catalysed by (E)-4-hydroxy-3-methylbut-2-enyl-diphosphate synthase: ispG (Rta_18940). Alternatively: 1-Hydroxy-2-methyl-2-butenyl 4-diphosphate + H2O + Oxidized flavodoxin <=> 2-C-Methyl-D-erythritol 2,4-cyclodiphosphate + Reduced flavodoxin (R10859, EC 1.17.7.3). Catalysed by (E)-4-hydroxy-3-methylbut-2-enyl-diphosphate synthase: ispG.
Step 7: 1-Hydroxy-2-methyl-2-butenyl 4-diphosphate <=> Isopentenyl diphosphate. 1-Hydroxy-2-methyl-2-butenyl 4-diphosphate + 2 Reduced ferredoxin + 2 H+ <=> Isopentenyl diphosphate + 2 Oxidized ferredoxin + H2O (R05884, EC 1.17.7.4). Catalysed by 4-hydroxy-3-methylbut-2-en-1-yl diphosphate reductase: ispH (Rta_30310).
Step 8: Isopentenyl diphosphate <=> Dimethylallyl diphosphate. Reaction R01123. No gene is listed for this step.

## Lysine biosynthesis, DAP aminotransferase pathway, aspartate => lysine (module M00527, partly present)
Step 1: L-Aspartate <=> 4-Phospho-L-aspartate. Reaction R00480 (lysC), as in step 1 of module M00018.
Step 2: 4-Phospho-L-aspartate <=> L-Aspartate 4-semialdehyde. Reaction R02291 (asd), as in step 2 of module M00018.
Step 3: L-Aspartate 4-semialdehyde <=> (2S,4S)-4-Hydroxy-2,3,4,5-tetrahydrodipicolinate. L-Aspartate 4-semialdehyde + Pyruvate <=> (2S,4S)-4-Hydroxy-2,3,4,5-tetrahydrodipicolinate + H2O (R10147, EC 4.3.3.7). Catalysed by 4-hydroxy-tetrahydrodipicolinate synthase: dapA (Rta_07370), Rta_21560, dapA (Rta_25700).
Step 4: (2S,4S)-4-Hydroxy-2,3,4,5-tetrahydrodipicolinate <=> 2,3,4,5-Tetrahydrodipicolinate. 2,3,4,5-Tetrahydrodipicolinate + NAD+ + H2O <=> (2S,4S)-4-Hydroxy-2,3,4,5-tetrahydrodipicolinate + NADH + H+ (R04198, EC 1.17.1.8). Catalysed by 4-hydroxy-tetrahydrodipicolinate reductase: dapB (Rta_02280). Alternatively: 2,3,4,5-Tetrahydrodipicolinate + NADP+ + H2O <=> (2S,4S)-4-Hydroxy-2,3,4,5-tetrahydrodipicolinate + NADPH + H+ (R04199, EC 1.17.1.8). Catalysed by 4-hydroxy-tetrahydrodipicolinate reductase: dapB.
Step 5: 2,3,4,5-Tetrahydrodipicolinate <=> LL-2,6-Diaminoheptanedioate. Reaction R07613. No gene is listed for this step.
Step 6: LL-2,6-Diaminoheptanedioate <=> meso-2,6-Diaminoheptanedioate (R02735, EC 5.1.1.7). Catalysed by diaminopimelate epimerase: dapF (Rta_09500).
Step 7: meso-2,6-Diaminoheptanedioate <=> L-Lysine. meso-2,6-Diaminoheptanedioate <=> L-Lysine + CO2 (R00451, EC 4.1.1.20). Catalysed by diaminopimelate decarboxylase: lysA (Rta_07930).

## Ubiquinone biosynthesis, prokaryotes, chorismate (+ polyprenyl-PP) => ubiquinol (module M00117, partly present)
Step 1: Chorismate <=> 4-Hydroxybenzoate. Reaction R01302. No gene is listed for this step.
Step 2: 4-Hydroxybenzoate + all-trans-Polyprenyl diphosphate <=> 4-Hydroxy-3-polyprenylbenzoate. all-trans-Polyprenyl diphosphate + 4-Hydroxybenzoate <=> 4-Hydroxy-3-polyprenylbenzoate + Diphosphate (R05000, EC 2.5.1.39). Catalysed by 4-hydroxybenzoate polyprenyltransferase: ubiA (Rta_36240).
Step 3: 4-Hydroxy-3-polyprenylbenzoate <=> 2-Polyprenylphenol. Reaction R04985. No gene is listed for this step.
Step 4: 2-Polyprenylphenol <=> 2-Polyprenyl-6-hydroxyphenol. Reaction R08768. No gene is listed for this step.
Step 5: 2-Polyprenyl-6-hydroxyphenol <=> 2-Polyprenyl-6-methoxyphenol. 2-Polyprenyl-6-hydroxyphenol + S-Adenosyl-L-methionine <=> 2-Polyprenyl-6-methoxyphenol + S-Adenosyl-L-homocysteine (R08769, EC 2.1.1.222). Catalysed by 2-polyprenyl-6-hydroxyphenyl methylase / 3-demethylubiquinone-9 3-methyltransferase: ubiG (Rta_13700).
Step 6: 2-Polyprenyl-6-methoxyphenol <=> 2-Methoxy-6-all-trans-polyprenyl-1,4-benzoquinol. Reaction R12658. No gene is listed for this step.
Step 7: 2-Methoxy-6-all-trans-polyprenyl-1,4-benzoquinol <=> 5-Methoxy-2-methyl-3-(all-trans-polyprenyl)benzene-1,4-diol. S-Adenosyl-L-methionine + 2-Methoxy-6-all-trans-polyprenyl-1,4-benzoquinol <=> S-Adenosyl-L-homocysteine + 5-Methoxy-2-methyl-3-(all-trans-polyprenyl)benzene-1,4-diol (R09737, EC 2.1.1.201). Catalysed by demethylmenaquinone methyltransferase / 2-methoxy-6-polyprenyl-1,4-benzoquinol methylase: ubiE (Rta_31230).
Step 8: 5-Methoxy-2-methyl-3-(all-trans-polyprenyl)benzene-1,4-diol <=> 3-Demethylubiquinol. 5-Methoxy-2-methyl-3-(all-trans-polyprenyl)benzene-1,4-diol + Reduced acceptor + Oxygen <=> 3-Demethylubiquinol + Acceptor + H2O (R12067, EC 1.14.99.60). Catalysed by 3-demethoxyubiquinol 3-hydroxylase: Rta_35280.
Step 9: 3-Demethylubiquinol <=> Ubiquinol. S-Adenosyl-L-methionine + 3-Demethylubiquinol <=> S-Adenosyl-L-homocysteine + Ubiquinol (R12657, EC 2.1.1.64). Catalysed by 2-polyprenyl-6-hydroxyphenyl methylase / 3-demethylubiquinone-9 3-methyltransferase: ubiG.

## Ornithine-ammonia cycle (module M00978, partly present)
Step 1: Ammonia <=> L-Glutamine. ATP + L-Glutamate + Ammonia <=> ADP + Orthophosphate + L-Glutamine (R00253, EC 6.3.1.2). Catalysed by glutamine synthetase: glnA (Rta_14420), Rta_17990, Rta_37590.
Step 2: L-Glutamine <=> Carbamoyl phosphate. 2 ATP + L-Glutamine + HCO3- + H2O <=> 2 ADP + Orthophosphate + L-Glutamate + Carbamoyl phosphate (R00575, EC 6.3.5.5). Catalysed by carbamoyl-phosphate synthase large subunit: carB (Rta_17600); carbamoyl-phosphate synthase small subunit: carA (Rta_17590).
Step 3: Carbamoyl phosphate <=> L-Citrulline. Carbamoyl phosphate + L-Ornithine <=> Orthophosphate + L-Citrulline (R01398, EC 2.1.3.3). Catalysed by ornithine carbamoyltransferase: Rta_27890.
Step 4: L-Citrulline <=> N-(L-Arginino)succinate. ATP + L-Citrulline + L-Aspartate <=> AMP + Diphosphate + N-(L-Arginino)succinate (R01954, EC 6.3.4.5). Catalysed by argininosuccinate synthase: argG (Rta_10600).
Step 5: N-(L-Arginino)succinate <=> L-Arginine. N-(L-Arginino)succinate <=> Fumarate + L-Arginine (R01086, EC 4.3.2.1). Catalysed by argininosuccinate lyase: argH (Rta_28770).
Step 6: L-Arginine <=> CO2 + Ammonia. Reaction R13308. No gene is listed for this step.

## C10-C20 isoprenoid biosynthesis, bacteria (module M00364, partly present)
Step 1: Dimethylallyl diphosphate + Isopentenyl diphosphate <=> Geranyl diphosphate. Dimethylallyl diphosphate + Isopentenyl diphosphate <=> Diphosphate + Geranyl diphosphate (R01658, EC 2.5.1.1). Catalysed by farnesyl diphosphate synthase: Rta_13090.
Step 2: Geranyl diphosphate + Isopentenyl diphosphate <=> trans,trans-Farnesyl diphosphate. Geranyl diphosphate + Isopentenyl diphosphate <=> Diphosphate + trans,trans-Farnesyl diphosphate (R02003, EC 2.5.1.10). Catalysed by farnesyl diphosphate synthase: Rta_13090.
Step 3: trans,trans-Farnesyl diphosphate + Isopentenyl diphosphate <=> Geranylgeranyl diphosphate. Reaction R02061. No gene is listed for this step.

## Lutein biosynthesis, plants, lycopene => lutein (module M01040, partly present)
Step 1: Lycopene <=> delta-Carotene. Reaction R06963. No gene is listed for this step.
Step 2: delta-Carotene <=> alpha-Carotene (R06962, EC 5.5.1.19). Catalysed by lycopene beta-cyclase: Rta_07720.
Step 3: alpha-Carotene <=> Zeinoxanthin. alpha-Carotene + 2 Reduced ferredoxin + H+ + Oxygen <=> Zeinoxanthin + 2 Oxidized ferredoxin + H2O (R07530, EC 1.14.15.24). Catalysed by beta-carotene 3-hydroxylase: Rta_07680.
Step 4: Zeinoxanthin <=> Lutein. Reaction R07531. No gene is listed for this step.

## Further reactions
* 3-Oxo-OPC8-CoA <=> OPC6-CoA. OPC6-CoA + Acetyl-CoA <=> CoA + 3-Oxo-OPC8-CoA (R07891, EC 2.3.1.16). Catalysed by acetyl-CoA acyltransferase: Rta_20040, fadA (Rta_09150).
* 3-Oxo-OPC6-CoA <=> OPC4-CoA. OPC4-CoA + Acetyl-CoA <=> CoA + 3-Oxo-OPC6-CoA (R07895, EC 2.3.1.16). Catalysed by acetyl-CoA acyltransferase: Rta_20040, fadA.
* 3-Oxo-OPC4-CoA <=> (+)-7-Isojasmonic acid CoA. (+)-7-Isojasmonic acid CoA + Acetyl-CoA <=> CoA + 3-Oxo-OPC4-CoA (R07899, EC 2.3.1.16). Catalysed by acetyl-CoA acyltransferase: Rta_20040, fadA.
* Acetyl-CoA <=> Acetoacetyl-CoA. 2 Acetyl-CoA <=> CoA + Acetoacetyl-CoA (R00238, EC 2.3.1.16, 2.3.1.9). Catalysed by acetyl-CoA C-acetyltransferase: Rta_05680, Rta_18100, Rta_20040; acetyl-CoA acyltransferase: Rta_20040, fadA.
* 5-Methylphenazine-1-carboxylate <=> Pyocyanine. 5-Methylphenazine-1-carboxylate + NADH + Oxygen <=> Pyocyanine + NAD+ + CO2 + H2O (R11346, EC 1.14.13.218). Catalysed by 5-methylphenazine-1-carboxylate 1-monooxygenase: Rta_23930.
* 1,4-Dihydroxy-2-naphthoyl-CoA <=> 1,4-Dihydroxy-2-naphthoate. 1,4-Dihydroxy-2-naphthoyl-CoA + H2O <=> 1,4-Dihydroxy-2-naphthoate + CoA (R07262, EC 3.1.2.28). Catalysed by 1,4-dihydroxy-2-naphthoyl-CoA hydrolase: Rta_00910.
* Demethylmenaquinol <=> Menaquinol. Demethylmenaquinol + S-Adenosyl-L-methionine <=> Menaquinol + S-Adenosyl-L-homocysteine (R09736, EC 2.1.1.163). Catalysed by demethylmenaquinone methyltransferase / 2-methoxy-6-polyprenyl-1,4-benzoquinol methylase: ubiE.
* 3,4-Dihydroxy-L-phenylalanine <=> 4,5-seco-Dopa. 3,4-Dihydroxy-L-phenylalanine + Oxygen <=> 4,5-seco-Dopa (R08836, EC 1.13.11.-). Catalysed by 4,5-DOPA dioxygenase extradiol: ligB (Rta_06200), Rta_16970.
* D-Mannose 6-phosphate <=> D-Mannose 1-phosphate (R01818, EC 5.4.2.8). Catalysed by phosphomannomutase: Rta_06865, Rta_10960.
* Uroporphyrinogen III <=> Precorrin 2. 2 S-Adenosyl-L-methionine + Uroporphyrinogen III <=> 2 S-Adenosyl-L-homocysteine + Precorrin 2 (R03194, EC 2.1.1.107). Catalysed by uroporphyrin-III C-methyltransferase: Rta_26650; uroporphyrin-III C-methyltransferase: Rta_28660.
* Anthranilate <=> Anthraniloyl-CoA. ATP + Anthranilate + CoA <=> AMP + Diphosphate + Anthraniloyl-CoA (R00982, EC 6.2.1.32). Catalysed by 2-aminobenzoate-CoA ligase: Rta_35050.
* Anthraniloyl-CoA <=> 2-Methylquinolin-4-ol. Anthraniloyl-CoA + 2 Malonyl-CoA <=> 2-Methylquinolin-4-ol + 3 CO2 + 3 CoA (R12049, EC 2.3.1.-). Catalysed by acyl carrier protein: Rta_02520, Rta_04950, acpP (Rta_28510).
* Indoleglycerol phosphate <=> Indole. Indoleglycerol phosphate <=> Indole + D-Glyceraldehyde 3-phosphate (R02340, EC 4.2.1.20). Catalysed by tryptophan synthase alpha chain: trpA; tryptophan synthase beta chain: trpB.
* L-Methionine <=> S-Adenosyl-L-methionine. Orthophosphate + Diphosphate + S-Adenosyl-L-methionine <=> ATP + L-Methionine + H2O (R00177, EC 2.5.1.6). Catalysed by S-adenosylmethionine synthetase: metK (Rta_07840).
* L-Serine <=> O-Acetyl-L-serine. L-Serine + Acetyl-CoA <=> O-Acetyl-L-serine + CoA (R00586, EC 2.3.1.30). Catalysed by serine O-acetyltransferase: cysE (Rta_26770).
* 2-Dehydropantoate <=> (R)-Pantoate. (R)-Pantoate + NADP+ <=> 2-Dehydropantoate + NADPH + H+ (R02472, EC 1.1.1.169). Catalysed by 2-dehydropantoate 2-reductase: panE (Rta_01700).
* Prephenate <=> L-Arogenate. Oxaloacetate + L-Arogenate <=> L-Aspartate + Prephenate (R01731, EC 2.6.1.57). Catalysed by aromatic-amino-acid transaminase: aspC.
* L-Arogenate <=> L-Phenylalanine. L-Arogenate <=> L-Phenylalanine + H2O + CO2 (R00691, EC 4.2.1.51). Catalysed by chorismate mutase / prephenate dehydratase: Rta_13670.
* L-Glutamate + L-Cysteine => gamma-L-Glutamyl-L-cysteine. ATP + L-Glutamate + L-Cysteine <=> ADP + Orthophosphate + gamma-L-Glutamyl-L-cysteine (R00894, EC 6.3.2.2). Catalysed by glutamate---cysteine ligase: Rta_02410, gshA (Rta_27580).
* L-Histidine => Hercynine. L-Histidine + 3 S-Adenosyl-L-methionine + H+ <=> Hercynine + 3 S-Adenosyl-L-homocysteine (R01169, EC 2.1.1.44). Catalysed by L-histidine Nalpha-methyltransferase: Rta_11990.
* trans,trans-Farnesyl diphosphate <=> di-trans,poly-cis-Undecaprenyl diphosphate. trans,trans-Farnesyl diphosphate + 8 Isopentenyl diphosphate <=> di-trans,poly-cis-Undecaprenyl diphosphate + 8 Diphosphate (R06447, EC 2.5.1.31). Catalysed by undecaprenyl diphosphate synthase: uppS (Rta_17470).
* trans,trans-Farnesyl diphosphate <=> all-trans-Octaprenyl diphosphate. trans,trans-Farnesyl diphosphate + 5 Isopentenyl diphosphate <=> all-trans-Octaprenyl diphosphate + 5 Diphosphate (R09248, EC 2.5.1.90). Catalysed by octaprenyl-diphosphate synthase: Rta_29130.
* S-Farnesyl protein <=> Protein C-terminal S-farnesyl-L-cysteine. S-Farnesyl protein + H2O <=> Protein C-terminal S-farnesyl-L-cysteine + Peptide (R09845, EC 3.4.24.84). Catalysed by STE24 endopeptidase: Rta_12180.
* Acyl-carrier protein + Malonyl-CoA <=> Malonyl-[acyl-carrier protein]. Malonyl-CoA + Acyl-carrier protein <=> CoA + Malonyl-[acyl-carrier protein] (R01626, EC 2.3.1.39). Catalysed by [acyl-carrier-protein] S-malonyltransferase: fabD (Rta_28530).
* Acetyl-CoA <=> Malonyl-CoA. ATP + Acetyl-CoA + HCO3- <=> ADP + Orthophosphate + Malonyl-CoA (R00742, EC 6.4.1.2). Catalysed by acetyl-CoA carboxylase, biotin carboxylase subunit: accC (Rta_09990); acetyl-CoA carboxylase carboxyl transferase subunit alpha: accA (Rta_15420); acetyl-CoA carboxylase carboxyl transferase subunit beta: accD (Rta_28240); acetyl-CoA carboxylase biotin carboxyl carrier protein: accB (Rta_09980).
* Acetaldehyde <=> Acetate. Acetaldehyde + NAD+ + H2O <=> Acetate + NADH + H+ (R00710, EC 1.2.1.3). Catalysed by aldehyde dehydrogenase (NAD+): Rta_23090.
* Acetate <=> Acetyl-CoA. ATP + Acetate + CoA <=> AMP + Diphosphate + Acetyl-CoA (R00235, EC 6.2.1.1). Catalysed by acetyl-CoA synthetase: Rta_10430, acsA (Rta_15940).
* Propanoyl-CoA + Acetyl-CoA <=> 2-Methylacetoacetyl-CoA. Propanoyl-CoA + Acetyl-CoA <=> CoA + 2-Methylacetoacetyl-CoA (R00927, EC 2.3.1.16). Catalysed by acetyl-CoA acyltransferase: Rta_20040, fadA.
* cis-beta-D-Glucosyl-2-hydroxycinnamate <=> cis-2-Hydroxycinnamate. cis-beta-D-Glucosyl-2-hydroxycinnamate + H2O <=> cis-2-Hydroxycinnamate + D-Glucose (R04998, EC 3.2.1.21). Catalysed by beta-glucosidase: Rta_06220.
* Malonyl-CoA <=> Dodecanoyl-[acyl-carrier protein]. Malonyl-CoA + Acetyl-CoA <=> Dodecanoyl-[acyl-carrier protein] (R11671). Catalysed by 3-oxoacyl-[acyl-carrier protein] reductase: Rta_02640, Rta_04930, Rta_14330, Rta_17220, Rta_22710, Rta_23110, fabG (Rta_28520), Rta_31880; enoyl-[acyl-carrier protein] reductase I: fabI (Rta_19510); [acyl-carrier-protein] S-malonyltransferase: fabD.
* 4-Hydroxybenzoyl-CoA <=> 4-Hydroxybenzoate. 4-Hydroxybenzoyl-CoA + H2O <=> 4-Hydroxybenzoate + CoA (R01301, EC 3.1.2.23). Catalysed by 4-hydroxybenzoyl-CoA thioesterase: Rta_32470.
* L-Aspartate <=> Oxaloacetate. L-Aspartate + 2-Oxoglutarate <=> Oxaloacetate + L-Glutamate (R00355, EC 2.6.1.1). Catalysed by aspartate aminotransferase: aatA.
* Pyruvate <=> Phosphoenolpyruvate. ATP + Pyruvate + H2O <=> AMP + Phosphoenolpyruvate + Orthophosphate (R00199, EC 2.7.9.2). Catalysed by pyruvate, water dikinase: ppsA (Rta_24170).
* Pyruvate <=> Phosphoenolpyruvate. ATP + Pyruvate <=> ADP + Phosphoenolpyruvate (R00200, EC 2.7.1.40). Catalysed by pyruvate kinase: pykA (Rta_36840).
* Pyruvate <=> Acetyl-CoA. Pyruvate + CoA + NAD+ <=> Acetyl-CoA + CO2 + NADH + H+ (R00209, EC 1.2.1.104). Catalysed by pyruvate dehydrogenase E1 component: aceE (Rta_05160), aceE (Rta_18670); dihydrolipoyl dehydrogenase: lpd, Rta_18700, Rta_18810; pyruvate dehydrogenase E2 component (dihydrolipoyllysine-residue acetyltransferase): aceF (Rta_18680).
* Oxaloacetate <=> Phosphoenolpyruvate. GTP + Oxaloacetate <=> GDP + Phosphoenolpyruvate + CO2 (R00431, EC 4.1.1.32). Catalysed by phosphoenolpyruvate carboxykinase (GTP): ppcK (Rta_01270).
* Oxaloacetate <=> Phosphoenolpyruvate. ITP + Oxaloacetate <=> IDP + Phosphoenolpyruvate + CO2 (R00726, EC 4.1.1.32). Catalysed by phosphoenolpyruvate carboxykinase (GTP): ppcK.
* Sinapyl alcohol <=> Syringyl lignin (R03919, EC 1.11.1.21). Catalysed by catalase-peroxidase: katG (Rta_04130).
* (S)-4-Hydroxymandelate <=> 4-Hydroxyphenylglyoxylate. (S)-4-Hydroxymandelate + Oxygen <=> 4-Hydroxyphenylglyoxylate + Hydrogen peroxide (R06633, EC 1.1.3.46). Catalysed by 4-hydroxymandelate oxidase: Rta_24240.
* L-Tyrosine <=> 3-(4-Hydroxyphenyl)pyruvate. L-Tyrosine + 2-Oxoglutarate <=> 3-(4-Hydroxyphenyl)pyruvate + L-Glutamate (R00734, EC 2.6.1.1, 2.6.1.57, 2.6.1.9). Catalysed by aspartate aminotransferase: aatA; histidinol-phosphate aminotransferase: hisC, Rta_16440; aromatic-amino-acid transaminase: aspC.
* Coniferyl alcohol <=> Guaiacyl lignin (R02596, EC 1.11.1.21). Catalysed by catalase-peroxidase: katG.
* 4-Coumaryl alcohol <=> p-Hydroxyphenyl lignin (R04007, EC 1.11.1.21). Catalysed by catalase-peroxidase: katG.
* all-trans-Neurosporene <=> beta-Zeacarotene (R04801, EC 5.5.1.19). Catalysed by lycopene beta-cyclase: Rta_07720.
* Dimethylallyl diphosphate <=> tRNA containing 6-isopentenyladenosine. Dimethylallyl diphosphate + tRNA adenine <=> Diphosphate + tRNA containing 6-isopentenyladenosine (R01122, EC 2.5.1.75). Catalysed by tRNA dimethylallyltransferase: miaA (Rta_26050).
* Dimethylallyl diphosphate <=> 1-Hydroxy-2-methyl-2-butenyl 4-diphosphate. Dimethylallyl diphosphate + 2 Oxidized ferredoxin + H2O <=> 1-Hydroxy-2-methyl-2-butenyl 4-diphosphate + 2 Reduced ferredoxin + 2 H+ (R08210, EC 1.17.7.4). Catalysed by 4-hydroxy-3-methylbut-2-en-1-yl diphosphate reductase: ispH.
* Chorismate <=> 3-[(1-Carboxyvinyl)oxy]benzoate. Chorismate <=> 3-[(1-Carboxyvinyl)oxy]benzoate + H2O (R10666, EC 4.2.1.151). Catalysed by chorismate dehydratase: Rta_26690.
* Menaquinone <=> Menaquinol. Menaquinone + H+ + NADH <=> Menaquinol + NAD+ (R02964, EC 1.6.5.2). Catalysed by NAD(P)H dehydrogenase (quinone): Rta_15090.
* Phenazine-1-carboxylate <=> 1-Hydroxyphenazine. Phenazine-1-carboxylate + NADH + Oxygen + H+ <=> 1-Hydroxyphenazine + NAD+ + CO2 + H2O (R11578, EC 1.14.13.218). Catalysed by 5-methylphenazine-1-carboxylate 1-monooxygenase: Rta_23930.
* Phylloquinol <=> Phylloquinone. Phylloquinone + NADH + H+ <=> Phylloquinol + NAD+ (R03816, EC 1.6.5.2). Catalysed by NAD(P)H dehydrogenase (quinone): Rta_15090.
* Diacetyl <=> (S)-Acetoin. Diacetyl + NADH + H+ <=> (S)-Acetoin + NAD+ (R09078, EC 1.1.1.304). Catalysed by meso-butanediol dehydrogenase / (S,S)-butanediol dehydrogenase / diacetyl reductase: Rta_20970.
* L-Valine <=> 3-Methyl-2-oxobutanoic acid. L-Valine + Pyruvate <=> 3-Methyl-2-oxobutanoic acid + L-Alanine (R01215, EC 2.6.1.66). Catalysed by alanine-synthesizing transaminase: Rta_24050.
* 2-Oxoglutarate <=> Succinyl-CoA. 2-Oxoglutarate + CoA + NAD+ <=> Succinyl-CoA + CO2 + NADH + H+ (R08549, EC 1.2.1.105). Catalysed by 2-oxoglutarate dehydrogenase E1 component: sucA (Rta_18790); dihydrolipoyl dehydrogenase: lpd, Rta_18700, Rta_18810; 2-oxoglutarate dehydrogenase E2 component (dihydrolipoamide succinyltransferase): sucB (Rta_18800).
* L-Glutamate <=> 2-Oxoglutarate. 2 L-Glutamate + NADP+ <=> L-Glutamine + 2-Oxoglutarate + NADPH + H+ (R00114, EC 1.4.1.13). Catalysed by glutamate synthase (NADPH) large chain: gltB (Rta_08100); glutamate synthase (NADPH) small chain: gtlD (Rta_08110).
* L-Glutamate <=> L-Glutamyl 5-phosphate. ATP + L-Glutamate <=> ADP + L-Glutamyl 5-phosphate (R00239, EC 2.7.2.11). Catalysed by glutamate 5-kinase: proB (Rta_29090).
* L-Glutamate <=> N-Acetyl-L-glutamate. Acetyl-CoA + L-Glutamate <=> CoA + N-Acetyl-L-glutamate (R00259, EC 2.3.1.1). Catalysed by glutamate N-acetyltransferase / amino-acid N-acetyltransferase: argJ (Rta_10160); amino-acid N-acetyltransferase: argA (Rta_20430).
* N-Acetyl-L-glutamate <=> N-Acetyl-L-glutamate 5-phosphate. ATP + N-Acetyl-L-glutamate <=> ADP + N-Acetyl-L-glutamate 5-phosphate (R02649, EC 2.7.2.8). Catalysed by acetylglutamate kinase: argB (Rta_08920).
* Uroporphyrinogen I <=> Coproporphyrinogen I. Uroporphyrinogen I <=> Coproporphyrinogen I + 4 CO2 (R04972, EC 4.1.1.37). Catalysed by uroporphyrinogen decarboxylase: hemE.
* Heme <=> Heme O. Heme + H2O + trans,trans-Farnesyl diphosphate <=> Heme O + Diphosphate (R07411, EC 2.5.1.141). Catalysed by heme o synthase: ctaB (Rta_33660).
* Heme O <=> Heme A. Heme O + H2O + 2 Acceptor <=> Heme A + 2 Reduced acceptor (R07412, EC 1.17.99.9). Catalysed by heme a synthase: Rta_33670.
* 3-Phospho-D-glycerate <=> 3-Phospho-D-glyceroyl phosphate. ATP + 3-Phospho-D-glycerate <=> ADP + 3-Phospho-D-glyceroyl phosphate (R01512, EC 2.7.2.3). Catalysed by phosphoglycerate kinase: pgk (Rta_36850).
* 3-Phospho-D-glycerate <=> 3-Phosphonooxypyruvate. 3-Phospho-D-glycerate + NAD+ <=> 3-Phosphonooxypyruvate + NADH + H+ (R01513, EC 1.1.1.95). Catalysed by D-3-phosphoglycerate dehydrogenase / 2-oxoglutarate reductase: Rta_11230, Rta_13940, serA (Rta_16870), Rta_21540, Rta_22020.
* L-Serine <=> Pyruvate. L-Serine <=> Pyruvate + Ammonia (R00220, EC 4.3.1.19). Catalysed by threonine dehydratase: Rta_01290, Rta_05340, Rta_30300, ilvA (Rta_35300).
* L-Serine <=> O-Phospho-L-serine. O-Phospho-L-serine + H2O <=> L-Serine + Orthophosphate (R00582, EC 3.1.3.3). Catalysed by phosphoserine phosphatase: Rta_17240.
* O-Phospho-L-serine <=> 3-Phosphonooxypyruvate. O-Phospho-L-serine + 2-Oxoglutarate <=> 3-Phosphonooxypyruvate + L-Glutamate (R04173, EC 2.6.1.52). Catalysed by phosphoserine aminotransferase: serC (Rta_27970).
* L-Cystathionine <=> L-Homocysteine. L-Cystathionine + H2O <=> L-Homocysteine + Ammonia + Pyruvate (R01286, EC 4.4.1.13). Catalysed by cysteine-S-conjugate beta-lyase: Rta_19080.
* L-Homocysteine <=> L-Methionine. 5-Methyltetrahydrofolate + L-Homocysteine <=> Tetrahydrofolate + L-Methionine (R00946, EC 2.1.1.13). Catalysed by 5-methyltetrahydrofolate--homocysteine methyltransferase: metH (Rta_01340), metH (Rta_01390).
* 2-(2'-Methylthio)ethylmalic acid <=> 3-(2'-Methylthio)ethylmalic acid (R08620, EC 4.2.1.170). Catalysed by 3-isopropylmalate/(R)-2-methylmalate dehydratase large subunit: leuC.
* 2-Oxo-5-methylthiopentanoic acid <=> Homomethionine. 2-Oxo-5-methylthiopentanoic acid + L-Amino acid <=> Homomethionine + 2-Oxo acid (R08622, EC 2.6.1.-). Catalysed by branched-chain amino acid aminotransferase: bcat.
* L-Homocysteine <=> L-Methionine. 5-Methyltetrahydropteroyltri-L-glutamate + L-Homocysteine <=> Tetrahydropteroyltri-L-glutamate + L-Methionine (R04405, EC 2.1.1.14). Catalysed by 5-methyltetrahydropteroyltriglutamate--homocysteine methyltransferase: metE (Rta_02490).
* D-Glycerate <=> 2-Phospho-D-glycerate. D-Glycerate + ATP <=> 2-Phospho-D-glycerate + ADP (R08572, EC 2.7.1.165). Catalysed by glycerate 2-kinase: ttuD (Rta_32530).
* 2-Phospho-D-glycerate <=> Phosphoenolpyruvate. 2-Phospho-D-glycerate <=> Phosphoenolpyruvate + H2O (R00658, EC 4.2.1.11). Catalysed by enolase 1/2/3: eno (Rta_25820).
* 2-Phospho-D-glycerate <=> 3-Phospho-D-glycerate (R01518, EC 5.4.2.11). Catalysed by 2,3-bisphosphoglycerate-dependent phosphoglycerate mutase: gpmA (Rta_30770); 2,3-bisphosphoglycerate-dependent phosphoglycerate mutase: gpmB (Rta_07180).
* Ammonia <=> L-Glutamine. L-Glutamine + H2O <=> L-Glutamate + Ammonia (R00256, EC 3.5.1.2, 6.3.5.5). Catalysed by glutaminase: Rta_06400; carbamoyl-phosphate synthase large subunit: carB; carbamoyl-phosphate synthase small subunit: carA.
* L-Proline <=> (S)-1-Pyrroline-5-carboxylate. L-Proline + NAD+ <=> (S)-1-Pyrroline-5-carboxylate + NADH + H+ (R01248, EC 1.5.1.2). Catalysed by pyrroline-5-carboxylate reductase: proC (Rta_36230).
* L-Proline <=> (S)-1-Pyrroline-5-carboxylate. L-Proline + NADP+ <=> (S)-1-Pyrroline-5-carboxylate + NADPH + H+ (R01251, EC 1.5.1.2). Catalysed by pyrroline-5-carboxylate reductase: proC.
* L-Proline <=> (S)-1-Pyrroline-5-carboxylate. L-Proline + Quinone <=> (S)-1-Pyrroline-5-carboxylate + Hydroquinone (R01253, EC 1.5.5.2). Catalysed by RHH-type transcriptional regulator, proline utilization regulon repressor / proline dehydrogenase / delta 1-pyrroline-5-carboxylate dehydrogenase: putA (Rta_04440).
* ATP + Glycerol <=> ADP + sn-Glycerol 3-phosphate (R00847, EC 2.7.1.30). Catalysed by glycerol kinase: glpK (Rta_04560).
* Links D-Glyceraldehyde and D-Glycerate. D-Glyceraldehyde + NAD+ + H2O <=> D-Glycerate + NADH + H+ (R01752, EC 1.2.1.3). Catalysed by aldehyde dehydrogenase (NAD+): Rta_23090.
* CDP-diacylglycerol <=> Phosphatidylserine. CDP-diacylglycerol + L-Serine <=> CMP + Phosphatidylserine (R01800, EC 2.7.8.8). Catalysed by CDP-diacylglycerol---serine O-phosphatidyltransferase: pssA (Rta_17180), pssA (Rta_22930).
* Phosphatidylserine <=> Phosphatidylethanolamine. Phosphatidylserine <=> Phosphatidylethanolamine + CO2 (R02055, EC 4.1.1.65). Catalysed by phosphatidylserine decarboxylase: psd (Rta_34630).
* Phosphatidate <=> CDP-diacylglycerol. CTP + Phosphatidate <=> Diphosphate + CDP-diacylglycerol (R01799, EC 2.7.7.41). Catalysed by phosphatidate cytidylyltransferase: cdsA (Rta_17480).
* Phosphatidate <=> 1-Acyl-sn-glycerol 3-phosphate. Phosphatidate + CoA <=> 1-Acyl-sn-glycerol 3-phosphate + Acyl-CoA (R02241, EC 2.3.1.51). Catalysed by 1-acyl-sn-glycerol-3-phosphate acyltransferase: plsC (Rta_05580), plsC (Rta_34060).
* 1,2-Diacyl-sn-glycerol <=> Phosphatidate. ATP + 1,2-Diacyl-sn-glycerol <=> ADP + Phosphatidate (R02240, EC 2.7.1.107). Catalysed by diacylglycerol kinase (ATP): dgk (Rta_26210).
* Phosphatidylcholine <=> (9Z,12Z,15Z)-Octadecatrienoic acid. Phosphatidylcholine + H2O <=> 1-Acyl-sn-glycero-3-phosphocholine + (9Z,12Z,15Z)-Octadecatrienoic acid (R07859, EC 3.1.1.4). Catalysed by phospholipase A1/A2: Rta_04060.
* Phosphatidylcholine <=> (9Z,12Z,15Z)-Octadecatrienoic acid. Phosphatidylcholine + H2O <=> 2-Acyl-sn-glycero-3-phosphocholine + (9Z,12Z,15Z)-Octadecatrienoic acid (R07860, EC 3.1.1.32). Catalysed by phospholipase A1/A2: Rta_04060.
* Phosphatidylethanolamine <=> Phosphatidyl-N-methylethanolamine. S-Adenosyl-L-methionine + Phosphatidylethanolamine <=> S-Adenosyl-L-homocysteine + Phosphatidyl-N-methylethanolamine (R02056, EC 2.1.1.17). Catalysed by phosphatidylethanolamine/phosphatidyl-N-methylethanolamine N-methyltransferase: Rta_17000.
* Phosphatidyl-N-methylethanolamine <=> Phosphatidyl-N-dimethylethanolamine. S-Adenosyl-L-methionine + Phosphatidyl-N-methylethanolamine <=> S-Adenosyl-L-homocysteine + Phosphatidyl-N-dimethylethanolamine (R03424, EC 2.1.1.71). Catalysed by phosphatidylethanolamine/phosphatidyl-N-methylethanolamine N-methyltransferase: Rta_17000.
